KBase model GCF_000011305.1: Glycolysis / Gluconeogenesis
Organism: Corynebacterium efficiens YS-314
17 reactions and 22 genes.
The model file names no subsystems; reactions are grouped by the subsystem or pathway that their identifiers have in BiGG, VMH, KEGG or MetaCyc, so a group may be only a fragment of its pathway.

1. GTP:oxaloacetate carboxy-lyase (adding GTP;phosphoenolpyruvate-forming), EC 4.1.1.32
   Oxaloacetate + GTP => CO2 + GDP + Phosphoenolpyruvate  (cytosol)
   Genes: CE_RS13325

2. ATP:pyruvate 2-O-phosphotransferase, EC 2.7.1.40
   ATP + Pyruvate <=> ADP + Phosphoenolpyruvate + H+  (cytosol)
   Genes: CE_RS09885

3. 2-phospho-D-glycerate hydro-lyase (phosphoenolpyruvate-forming), EC 4.2.1.11
   2-Phospho-D-glycerate <=> H2O + Phosphoenolpyruvate  (cytosol)
   Genes: CE_RS05315

4. (S)-Lactate:NAD+ oxidoreductase, EC 1.1.1.27
   NAD + L-Lactate <=> NADH + Pyruvate + H+  (cytosol)
   Genes: CE_RS13620 and CE_RS13665

5. pyruvate:thiamin diphosphate acetaldehydetransferase (decarboxylating), EC 1.2.4.1, 2.2.1.6, 4.1.1.1
   Pyruvate + TPP + H+ => CO2 + 2-Hydroxyethyl-ThPP  (cytosol)
   Genes: (CE_RS06850 and CE_RS06855) or CE_RS10635

6. 2-(alpha-Hydroxyethyl)thiamine diphosphate:lipoamide, EC 1.2.4.1
   Lipoamide + 2-Hydroxyethyl-ThPP <=> TPP + S-Acetyldihydrolipoamide  (cytosol)
   Genes: CE_RS10635

7. 2-Phospho-D-glycerate 2,3-phosphomutase, EC 5.4.2.1, 5.4.2.11, 5.4.2.12
   2-Phospho-D-glycerate <=> 3-Phosphoglycerate  (cytosol)
   Genes: CE_RS02300

8. ATP:3-phospho-D-glycerate 1-phosphotransferase, EC 2.7.2.3
   ATP + 3-Phosphoglycerate <=> ADP + 1,3-Bisphospho-D-glycerate  (cytosol)
   Genes: CE_RS08495

9. D-Glyceraldehyde-3-phosphate:NAD+ oxidoreductase(phosphorylating), EC 1.2.1.12, 1.2.1.59
   NAD + Phosphate + Glyceraldehyde3-phosphate <=> NADH + H+ + 1,3-Bisphospho-D-glycerate  (cytosol)
   Genes: CE_RS08500

10. 3-Phospho-D-glyceroyl phosphate phosphohydrolase, EC 3.6.1.7
   H2O + 1,3-Bisphospho-D-glycerate => Phosphate + H+ + 3-Phosphoglycerate  (cytosol)
   Genes: CE_RS09810

11. D-Glyceraldehyde-3-phosphate:NADP+ oxidoreductase(phosphorylating), EC 1.2.1.13, 1.2.1.59
   NADPH + H+ + 1,3-Bisphospho-D-glycerate => NADP + Phosphate + Glyceraldehyde3-phosphate  (cytosol)
   Genes: CE_RS05155

12. D-glyceraldehyde-3-phosphate aldose-ketose-isomerase, EC 5.3.1.1
   Glyceraldehyde3-phosphate <=> Glycerone-phosphate  (cytosol)
   Genes: CE_RS08490

13. Ethanol:NAD+ oxidoreductase, EC 1.1.1.1, 1.1.1.71
   NAD + Ethanol <=> NADH + H+ + Acetaldehyde  (cytosol)
   Genes: CE_RS05065 and CE_RS00990 and CE_RS00530 and CE_RS01940 and CE_RS14250

14. Acetaldehyde:NAD+ oxidoreductase, EC 1.2.1.3, 1.2.1.5
   H2O + NAD + Acetaldehyde => NADH + Acetate + 2 H+  (cytosol)
   Genes: CE_RS12995

15. alpha-D-Glucose 1-phosphate 1,6-phosphomutase, EC 5.4.2.2, 5.4.2.5
   Glucose-1-phosphate <=> D-glucose-6-phosphate  (cytosol)
   Genes: CE_RS12040

16. alpha-D-Glucose 6-phosphate ketol-isomerase, EC 5.1.3.15, 5.3.1.9
   D-glucose-6-phosphate <=> beta-D-Glucose 6-phosphate  (cytosol)
   Genes: CE_RS04750

17. beta-D-Glucose 6-phosphate ketol-isomerase, EC 5.3.1.9
   beta-D-Glucose 6-phosphate <=> D-fructose-6-phosphate  (cytosol)
   Genes: CE_RS04750

Genes: CE_RS10635, CE_RS09885, CE_RS08500, CE_RS12995, CE_RS13325, CE_RS04750, CE_RS13620, CE_RS13665, CE_RS08490, CE_RS08495, CE_RS02300, CE_RS09810, CE_RS05065, CE_RS00990, CE_RS00530, CE_RS01940, CE_RS14250, CE_RS06850, CE_RS06855, CE_RS05315, CE_RS05155, CE_RS12040